One subsystem of iOpol_ita (iAMB-RWTH-Aachen/Opol-GSMM), a genome-scale metabolic model of an organism or community that the file does not name: 9 reactions and 9 genes.
The model file names no subsystems; reactions are grouped by the subsystem or pathway that their identifiers have in BiGG, VMH, KEGG or MetaCyc, so a group may be only a fragment of its pathway.

1. L-alanine transaminase, EC 2.6.1.2
   L-Alanine + 2-Oxoglutarate <-> Pyruvate + L-Glutamate  (cytosol)
   Genes: OGAPODRAFT_13274
   Note: NOTES: PAS_chr3_0482

2. aspartate transaminase, EC 2.6.1.1
   2-Oxoglutarate + L-Aspartate <-> L-Glutamate + Oxaloacetate  (cytosol)
   Genes: OGAPODRAFT_96725
   Note: NOTES: PAS_chr4_0974

3. aspartate-semialdehyde dehydrogenase, irreversible, EC 1.2.1.11
   H+ + NADPH + 4-Phospho-L-aspartate -> Phosphate + NADP + L-Aspartate 4-semialdehyde  (cytosol)
   Genes: OGAPODRAFT_17263
   Note: NOTES: PAS_chr3_0471

4. aspartate transaminase, EC 2.6.1.1
   2-Oxoglutarate + L-Aspartate <-> L-Glutamate + Oxaloacetate  (mitochondrion)
   Genes: OGAPODRAFT_15884
   Note: NOTES: PAS_chr1-1_0200

5. aspartate transaminase, peroxisomal, EC 2.6.1.1
   2-Oxoglutarate + L-Aspartate <-> Oxaloacetate + L-Glutamate  (peroxisome)
   Genes: OGAPODRAFT_96725
   Note: NOTES: PAS_chr4_0974

6. L-aspartate oxidase, EC 1.4.3.2
   H2O + Oxygen + L-Aspartate -> Ammonium + H2O2 + Oxaloacetate  (cytosol)
   Genes: OGAPODRAFT_49322
   Note: NOTES: PAS_chr3_0406

7. argininosuccinate synthase, reversible, EC 6.3.4.5
   ATP + L-Aspartate + L-Citrulline <-> H+ + Diphosphate + AMP + N(omega)-(L-Arginino)succinate  (cytosol)
   Genes: OGAPODRAFT_16610
   Note: NOTES: PAS_chr3_0216

8. L-asparaginase, EC 3.5.1.1
   H2O + L-Asparagine -> Ammonium + L-Aspartate  (cytosol)
   Genes: OGAPODRAFT_16028
   Note: NOTES: fgenesh1_kg.3_#_59_#_isotig04594

9. asparagine synthase (glutamine-hydrolysing), EC 6.3.5.4
   ATP + H2O + L-Glutamine + L-Aspartate -> H+ + Diphosphate + AMP + L-Glutamate + L-Asparagine  (cytosol)
   Genes: OGAPODRAFT_96855 or OGAPODRAFT_100157
   Note: NOTES: PAS_chr3_0675 or PAS_chr3_0199

Genes: OGAPODRAFT_49322, OGAPODRAFT_13274, OGAPODRAFT_16610, OGAPODRAFT_17263, OGAPODRAFT_16028, OGAPODRAFT_96855, OGAPODRAFT_100157, OGAPODRAFT_96725, OGAPODRAFT_15884

Subsystem: Alanine and Aspartate Metabolism